One subsystem of Path2Models BMID000000141036, a genome-scale metabolic model of Nocardia cyriacigeorgica (strain GUH-2): 7 reactions and 10 genes.
The model assigns no subsystems; reactions are grouped by the KEGG pathway of their KEGG reaction, so a group may be only a fragment of its pathway. Arrows are two-way because the pipeline did not curate directions.

- 2 H(+) + 3 H2O + 3 NADP(+) + hydrogen selenide <=> 5 H(+) + selenous acid + 3 NADPH in the intracellular. Hydrogen selenide:NADP+ oxidoreductase (EC 1.8.1.2, 1.8.1.9), encoded by NOCYR_5110 or NOCYR_5558. KEGG R03596.
- H(+) + L-alanine zwitterion + an oxidized electron acceptor + hydrogen selenide <=> AH2 + L-selenocysteine zwitterion in the intracellular. L-selenocysteine selenide-lyase (L-alanine-forming) (EC 4.4.1.16), encoded by NOCYR_3424. KEGG R03599.
- 2 H(+) + selenic acid + ATP <=> 2 H(+) + diphosphate(3-) + adenosine 5'-phosphoselenate in the intracellular. ATP:selenate adenylyltransferase (EC 2.7.7.4), encoded by NOCYR_1485 or NOCYR_2533 or NOCYR_2534. KEGG R04929.
- diphosphate(3-) + AMP + Sem-tRNA(Met) <=> L-selenomethionine + ATP + tRNA(Met) in the intracellular. Selenomethionine:tRNAMet ligase (AMP-forming) (EC 6.1.1.10), encoded by NOCYR_4692. KEGG R04773.
- 5 H(+) + L-selenomethionine + tetrahydropteroyltri-L-glutamate(4-) <=> 5 H(+) + selenohomocysteine + 5-methyltetrahydropteroyltri-L-glutamate(4-) in the intracellular. 5-methyltetrahydropteroyltri-L-glutamate:L-selenohomocysteine Se-methyltransferase (EC 2.1.1.13, 2.1.1.14), encoded by NOCYR_3368 or NOCYR_3907 or NOCYR_5049. KEGG R09365.
- H2O + Se-methyl-L-selenocysteine zwitterion <=> NH4(+) + pyruvate + methylselenol in the intracellular. Se-methyl-L-selenocysteine methaneselenol-lyase (deaminating; pyruvate-forming) (EC 4.4.1.16), encoded by NOCYR_3424. KEGG R09366.
- 2 H2O + 2 NADP(+) + methylselenol <=> 2 H(+) + Methylselenic acid + 2 NADPH in the intracellular. methaneselenol:NADP+ oxidoreductase (EC 1.8.1.9), encoded by NOCYR_5110 or NOCYR_5558. KEGG R09372.

Genes: NOCYR_5110, NOCYR_5558, NOCYR_4692, NOCYR_3424, NOCYR_1485, NOCYR_2533, NOCYR_2534, NOCYR_3368, NOCYR_3907, NOCYR_5049

Subsystem: Selenocompound metabolism